Lactobacillus sp. UMNPBX7 (Tjmoutinho/Lactobacillus): Valine, leucine and isoleucine degradation
Organism: Lactobacillus sp. UMNPBX7
5 reactions and 2 genes.
The model file names no subsystems; reactions are grouped by the subsystem or pathway that their identifiers have in BiGG, VMH, KEGG or MetaCyc, so a group may be only a fragment of its pathway.

reaction | equation | compartment | EC | gene rule | PMID
(2S,3S)-3-hydroxy-2-methylbutanoyl-CoA:NAD+ oxidoreductase | NAD + 2-methyl-3-hydroxy-butyryl-CoA ⇌ NADH + H+ + 2-Methylacetoacetyl-CoA | cytosol | 1.1.1.178, 1.1.1.35 | 2042040_._3_._peg_._1581 or 2042040_._3_._peg_._1581 | -
acetyl-CoA:propanoyl-CoA 2-C-acetyltransferase | Acetyl-CoA + Propionyl-CoA ⇌ CoA + 2-Methylacetoacetyl-CoA | cytosol | 2.3.1.16, 2.3.1.9 | 2042040_._3_._peg_._887 | -
(2S,3S)-3-Hydroxy-2-methylbutanoyl-CoA hydro-liase | 2-methyl-3-hydroxy-butyryl-CoA → H2O + Tiglyl-CoA | cytosol | 4.2.1.17 | - | -
(S)-3-Hydroxy-3-methylglutaryl-CoA hydro-lyase (trans-3-methylglutaconyl-CoA-forming) | HMG-CoA → H2O + 3-Methylglutaconyl-CoA | cytosol | 4.2.1.18 | - | -
3-Methylcrotonoyl-CoA:carbon-dioxide ligase (ADP-forming) | ADP + Phosphate + H+ + 3-Methylglutaconyl-CoA → ATP + H2CO3 + Dimethylacryloyl-CoA | cytosol | 6.4.1.4 | - | -

Genes: 2042040_._3_._peg_._1581, 2042040_._3_._peg_._887